# Bacterial chemotaxis - Yersinia pseudotuberculosis IP 32953 (serotype 1)
KEGG pathway ypo02030
Organism: Yersinia pseudotuberculosis IP 32953 (serotype 1) (Prokaryotes > Bacteria > Enterobacteria > Yersinia)
Genes are placed on KEGG's reference pathway by orthology. The organism may not use every step.
Class: Cellular Processes > Cell motility

Interactions and regulation (reference wiring, genes placed by orthology)
* cheA activates cheY and BZ17_54 [cheB] by phosphorylation.
* BZ17_54 [cheB] activates and inhibits bdlA group (bdlA, BZ17_1259 [mcp], BZ17_3567 [tsr], BZ17_51 [tsr], BZ17_2656 [tar], BZ17_40 [trg], BZ17_52 [tap]) and BZ17_26 [aer] by demethylation.
* BZ17_26 [aer] activates the complex of BZ17_48 [cheW] + cheA.
* bdlA group activates the complex of BZ17_48 [cheW] + cheA.
* cheY acts indirectly on the complex of fliN + fliM/BZ17_3259 [fliM] + fliG/BZ17_3263 [fliG].
* The complex of fliN + fliM/BZ17_3259 [fliM] + fliG/BZ17_3263 [fliG] acts indirectly on the complex of motA + motB/BZ17_3292 [motB].
* cheR activates and inhibits bdlA group and BZ17_26 [aer] by methylation.
* cheZ inhibits cheY by dephosphorylation.
* fliN inhibits cheY by dephosphorylation.
* Maltose activates malE.
* malE activates BZ17_2656 [tar].
* BZ17_2656 [tar] activates the complex of BZ17_48 [cheW] + cheA.
* D-Ribose activates BZ17_2780 [rbsB]/BZ17_3379 [rbsB]/BZ17_4100 [rbsB].
* BZ17_2780 [rbsB]/BZ17_3379 [rbsB]/BZ17_4100 [rbsB] activates BZ17_40 [trg].
* BZ17_40 [trg] activates the complex of BZ17_48 [cheW] + cheA.
* D-Galactose activates mglB.
* mglB activates BZ17_40 [trg].
* Dipeptide activates BZ17_2742 [dppA].
* BZ17_2742 [dppA] activates BZ17_52 [tap].
* BZ17_52 [tap] activates the complex of BZ17_48 [cheW] + cheA.
* Serine activates BZ17_3567 [tsr]/BZ17_51 [tsr].
* BZ17_3567 [tsr]/BZ17_51 [tsr] activates the complex of BZ17_48 [cheW] + cheA.
* L-Aspartate activates BZ17_2656 [tar].

Genes
* BZ17_1259: methyl-accepting chemotaxis (MCP) signaling domain protein [K03406]
* bdlA (BZ17_4086): biofilm dispersion protein BdlA [K03406]
* BZ17_3567: hypothetical protein [K05874]
* BZ17_51: hypothetical protein [K05874]
* BZ17_2656: methyl-accepting chemotaxis (MCP) signaling domain protein [K05875]
* BZ17_40: hypothetical protein [K05876]
* BZ17_52: hypothetical protein [K05877]
* BZ17_26: sensory box protein [K03776]
* malE (BZ17_2953): maltose-binding periplasmic protein [K10108]
* BZ17_2780: periplasmic binding domain protein [K10439]
* BZ17_3379: periplasmic binding domain protein [K10439]
* BZ17_4100: periplasmic binding domain protein [K10439]
* mglB (BZ17_993): D-galactose-binding periplasmic protein [K10540]
* BZ17_2742: bacterial extracellular solute-binding s, 5 Middle family protein [K12368]
* cheA (BZ17_47): chemotaxis protein CheA [K03407; EC 2.7.13.3]
* BZ17_48: cheW-like domain protein [K03408]
* cheY (BZ17_55): chemotaxis protein CheY [K03413]
* cheZ (BZ17_56): protein phosphatase CheZ [K03414]
* BZ17_54: cheB methylesterase family protein [K03412; EC 3.1.1.61, 3.5.1.44]
* cheR (BZ17_53): chemotaxis protein methyltransferase [K00575; EC 2.1.1.80]
* BZ17_3263: fliG middle domain protein [K02410]
* fliG (BZ17_798): flagellar motor switch protein FliG [K02410]
* BZ17_3259: surface presentation of antigens family protein [K02416]
* fliM (BZ17_804): flagellar motor switch protein FliM [K02416]
* fliN (BZ17_3258): flagellar motor switch protein FliN [K02417]
* fliN (BZ17_805): flagellar motor switch protein FliN [K02417]
* motA (BZ17_3291): flagellar motor stator protein MotA [K02556]
* motA (BZ17_45): flagellar motor stator protein MotA [K02556]
* BZ17_3292: membrane MotB of proton-channel complex MotA/MotB family protein [K02557]
* motB (BZ17_46): motility protein B [K02557]
